GCA_006742065.1 (dienerlab/2026_strain_course): 5-methylbenzimidazolyl adenosylcobamide biosynthesis from adenosylcobinamide-GDP
Organism: an organism or community that the file does not name
6 reactions and 2 genes.

1. Nicotinate-nucleotide:dimethylbenzimidazole phospho-D-ribosyltransferase (rxn02897_c0), EC 2.4.2.21
   Nicotinate ribonucleotide + Dimethylbenzimidazole <-> H+ + Niacin + alpha-Ribazole 5'-phosphate  (cytosol)
   Genes: AP019716_1_3436
   KEGG R04148; MetaNetX MNXR101979

2. alpha-ribazole 5-phosphate phosphatase (rxn03150_c0), EC 3.1.3.73
   H2O + alpha-Ribazole 5'-phosphate -> Phosphate + alpha-Ribazole  (cytosol)
   KEGG R04594; MetaNetX MNXR104116

3. Adenosylcobalamin 5'-phosphate synthase (rxn03538_c0), EC 2.7.8.26
   alpha-Ribazole + Adenosylcobinamide-GDP <-> H+ + GMP + Calomide  (cytosol)
   Genes: AP019716_1_3434
   KEGG R05223; MetaNetX MNXR95469

4. Nicotinate-nucleotide 5-hydroxybenzimidazole phosphoribosyltransferase (rxn10582_c0), EC 2.4.2.21
   Nicotinate ribonucleotide + 5-hydroxybenzimidazole -> H+ + Niacin + N1-(5-Phospho-alpha-D-ribosyl)-5-hydroxybenzimidazole  (cytosol)
   Genes: AP019716_1_3436

5. adenosylcobinamide-GDP ribazoletransferase (rxn46006_c0), EC 2.7.8.26
   Adenosylcobinamide-GDP + N1-(5-Phospho-alpha-D-ribosyl)-5-hydroxybenzimidazole -> H+ + GMP + Coalpha-[alpha-(5-hydroxybenzimidazolyl)]-Cobeta-adenosylcobamide 5'-phosphate  (cytosol)
   Genes: AP019716_1_3434

6. adenosylcobalamin/?-ribazole phosphatase (rxn48494_c0), EC 3.1.3.73
   H2O + Coalpha-[alpha-(5-hydroxybenzimidazolyl)]-Cobeta-adenosylcobamide 5'-phosphate -> Phosphate + Coalpha-[alpha-(5-hydroxybenzimidazolyl)]-Cobeta-adenosylcobamide  (cytosol)